Cardiolipin Biosynthesis CL(18:1(11Z)/18:0/18:1(9Z)/18:1(11Z)) (SMP0093980, PW095001)

Organism: Rattus norvegicus
Category: Metabolic

Summary:
Cardiolipin (CL) is an important component of the inner mitochondrial membrane where it constitutes about 20% of the total lipid composition. It is essential for the optimal function of numerous enzymes that are involved in mitochondrial energy metabolism (Wikipedia). Cardiolipin biosynthesis occurs mainly in the mitochondria, but there also exists an alternative synthesis route for CDP-diacylglycerol that takes place in the endoplasmic reticulum. This second route may supplement this pathway. All membrane-localized enzymes are coloured dark green in the image. First, dihydroxyacetone phosphate (or glycerone phosphate) from glycolysis is used by the cytosolic enzyme glycerol-3-phosphate dehydrogenase [NAD(+)] to synthesize sn-glycerol 3-phosphate. Second, the mitochondrial outer membrane enzyme glycerol-3-phosphate acyltransferase esterifies an acyl-group to the sn-1 position of sn-glycerol 3-phosphate to form 1-acyl-sn-glycerol 3-phosphate (lysophosphatidic acid or LPA). Third, the enzyme 1-acyl-sn-glycerol-3-phosphate acyltransferase converts LPA into phosphatidic acid (PA or 1,2-diacyl-sn-glycerol 3-phosphate) by esterifying an acyl-group to the sn-2 position of the glycerol backbone. PA is then transferred to the inner mitochondrial membrane to continue cardiolipin synthesis. Fourth, magnesium-dependent phosphatidate cytidylyltransferase catalyzes the conversion of PA into CDP-diacylglycerol. Fifth, CDP-diacylglycerol--glycerol-3-phosphate 3-phosphatidyltransferase synthesizes phosphatidylglycerophosphate (PGP). Sixth, phosphatidylglycerophosphatase and protein-tyrosine phosphatase dephosphorylates PGP to form phosphatidylglycerol (PG). Last, cardiolipin synthase catalyzes the synthesis of cardiolipin by transferring a phosphatidyl group from a second CDP-diacylglycerol to PG. It requires a divalent metal cation cofactor.

Reactions:
1. NADH + Dihydroxyacetone phosphate + Hydrogen Ion => NAD + Glycerol 3-phosphate; catalysed by Glycerol-3-phosphate dehydrogenase [NAD(+)], cytoplasmic (Gpd1l)
2. Glycerol 3-phosphate + cis-Vaccenoyl-CoA => Coenzyme A + LPA(18:1(11Z)/0:0); catalysed by Glycerol-3-phosphate acyltransferase 2, mitochondrial (Gpat2)
3. Stearoyl-CoA + LPA(18:1(11Z)/0:0) => Coenzyme A + PA(18:1(11Z)/18:0); catalysed by 1-acylglycerol-3-phosphate O-acyltransferase 1
4. Transport: PA(18:1(11Z)/18:0) [Mitochondrial Outer Membrane] => PA(18:1(11Z)/18:0) [Mitochondrial Inner Membrane]
5. Cytidine triphosphate + PA(18:1(11Z)/18:0) => CDP-DG(18:1(11Z)/18:0) + Pyrophosphate; catalysed by Phosphatidate cytidylyltransferase (Cds2); EC 2.7.7.41
6. CDP-DG(18:1(11Z)/18:0) + Glycerol 3-phosphate => Cytidine monophosphate + PGP(18:1(11Z)/18:0); catalysed by CDP-diacylglycerol--glycerol-3-phosphate 3-phosphatidyltransferase (Pgs1); EC 2.7.8.5
7. Water + PGP(18:1(11Z)/18:0) => Phosphate + PG(18:1(11Z)/18:0); catalysed by Phosphatidylglycerophosphatase and protein-tyrosine phosphatase 1 (Ptpmt1)
8. CDP-DG(18:1(9Z)/18:1(11Z)) + PG(18:1(11Z)/18:0) => Cytidine monophosphate + CL(18:1(11Z)/18:0/18:1(9Z)/18:1(11Z)); catalysed by Cardiolipin synthase (CMP-forming) (Crls1)

Linked pathways:
Glycolysis via Dihydroxyacetone phosphate

Proteins:
Phosphatidate cytidylyltransferase (Cds2, G3V8W2); Phosphatidylglycerophosphatase and protein-tyrosine phosphatase 1 (Ptpmt1, G3V7B6); CDP-diacylglycerol--glycerol-3-phosphate 3-phosphatidyltransferase (Pgs1, D4A5W8); Cardiolipin synthase (CMP-forming) (Crls1, Q5U2V5); Glycerol-3-phosphate dehydrogenase [NAD(+)] (Gpd1l, D3ZAP9); Glycerol-3-phosphate acyltransferase 2, mitochondrial (Gpat2, D3ZI76); 1-acylglycerol-3-phosphate O-acyltransferase 1

Metabolites:
CDP-DG(18:1(11Z)/18:0); CDP-DG(18:1(9Z)/18:1(11Z)); CL(18:1(11Z)/18:0/18:1(9Z)/18:1(11Z)); Coenzyme A; Cytidine monophosphate; Cytidine triphosphate; Dihydroxyacetone phosphate; Glycerol 3-phosphate; Hydrogen Ion; LPA(18:1(11Z)/0:0); NAD; NADH; PA(18:1(11Z)/18:0); PG(18:1(11Z)/18:0); PGP(18:1(11Z)/18:0); Phosphate; Pyrophosphate; Stearoyl-CoA; Water; cis-Vaccenoyl-CoA